Heavy Metal Tolerance in an organism or community that the file does not name
Subsystem of SRR9206303.asm1 (Gibbons-Lab/2021_microbiome_course_data), a genome-scale metabolic model of an organism or community that the file does not name. It holds 4 reactions and 2 genes.
The model file names no subsystems; reactions are grouped by the subsystem or pathway that their identifiers have in BiGG, VMH, KEGG or MetaCyc, so a group may be only a fragment of its pathway.

reaction | equation | compartment | EC | gene rule | PMID
CD2t5: Cadmium  Cd2  transport out via proton antiport  cytosolexternal | Cadmium [cytosol] + H+ [periplasm] => Cadmium [extracellular space] + H+ [cytosol] | several | - | k141_42_3 | -
CD2t6: Cadmium  Cd2  transport out via proton antiport  periplasmexternal | Cadmium [periplasm] + H+ [periplasm] => Cadmium [extracellular space] + H+ [cytosol] | several | - | k141_42_3 | -
ZN2t5: Zinc  Zn2  transport out via proton antiport  cytosolexternal | H+ [periplasm] + Zinc [cytosol] => H+ [cytosol] + Zinc [extracellular space] | several | - | k141_42_3 or k141_75_4 | -
ZN2t6: Zinc  Zn2  transport out via proton antiport  periplasmexternal | H+ [periplasm] + Zinc [periplasm] => H+ [cytosol] + Zinc [extracellular space] | several | - | k141_42_3 or k141_75_4 | -